Cardiolipin Biosynthesis CL(18:2(9Z,12Z)/22:5(4Z,7Z,10Z,13Z,16Z)/22:5(7Z,10Z,13Z,16Z,19Z)/20:3(11Z,14Z,17Z)) (SMP0659187)

Organism: Rattus norvegicus
Category: Metabolite Pathway / Metabolic

Description:
Cardiolipin (CL) is an important component of the inner mitochondrial membrane where it constitutes about 20% of the total lipid composition. It is essential for the optimal function of numerous enzymes that are involved in mitochondrial energy metabolism (Wikipedia). Cardiolipin biosynthesis occurs mainly in the mitochondria, but there also exists an alternative synthesis route for CDP-diacylglycerol that takes place in the endoplasmic reticulum. This second route may supplement this pathway. All membrane-localized enzymes are coloured dark green in the image. First, dihydroxyacetone phosphate (or glycerone phosphate) from glycolysis is used by the cytosolic enzyme glycerol-3-phosphate dehydrogenase [NAD(+)] to synthesize sn-glycerol 3-phosphate. Second, the mitochondrial outer membrane enzyme glycerol-3-phosphate acyltransferase esterifies an acyl-group to the sn-1 position of sn-glycerol 3-phosphate to form 1-acyl-sn-glycerol 3-phosphate (lysophosphatidic acid or LPA). Third, the enzyme 1-acyl-sn-glycerol-3-phosphate acyltransferase converts LPA into phosphatidic acid (PA or 1,2-diacyl-sn-glycerol 3-phosphate) by esterifying an acyl-group to the sn-2 position of the glycerol backbone. PA is then transferred to the inner mitochondrial membrane to continue cardiolipin synthesis. Fourth, magnesium-dependent phosphatidate cytidylyltransferase catalyzes the conversion of PA into CDP-diacylglycerol. Fifth, CDP-diacylglycerol--glycerol-3-phosphate 3-phosphatidyltransferase synthesizes phosphatidylglycerophosphate (PGP). Sixth, phosphatidylglycerophosphatase and protein-tyrosine phosphatase dephosphorylates PGP to form phosphatidylglycerol (PG). Last, cardiolipin synthase catalyzes the synthesis of cardiolipin by transferring a phosphatidyl group from a second CDP-diacylglycerol to PG. It requires a divalent metal cation cofactor.

References:
PMID 15057822, PMID 22673903, PMID 15489334, PMID 15632090